One subsystem of AGORA2 Streptococcus agalactiae LMG 14838, a genome-scale metabolic model of Streptococcus agalactiae LMG 14838, version 2.01: 14 reactions and 17 genes.

reaction | equation | compartment | EC | gene rule | PMID
NAD Kinase | ATP + NAD+ => ADP + H+ + NADP+ | cytosol | 2.7.1.23 | SAG0137_RS23760 | -
NAD kinase (dTTP) | dTTP + NAD+ => dTDP + H+ + NADP+ | cytosol | 2.7.1.23 | SAG0137_RS23760 | -
nicotinamide-nucleotide adenylyltransferase | ATP + H+ + NMN => NAD+ + Diphosphate | cytosol | 2.7.7.1, 2.7.7.18 | SAG0137_RS15565 | -
NMN phosphatase | ADP + H+ + NMN => ATP + N-Ribosylnicotinamide | cytosol | 3.1.3.2 | SAG0137_RS18980 | -
Purine-Nucleoside Phosphorylase | phosphate + N-Ribosylnicotinamide <=> H+ + Nicotinamide + alpha-D-Ribose 1-phosphate | cytosol | 2.4.2.-, 2.4.2.1 | (SAG0137_RS23310 or SAG0137_RS23320) or SAG0137_RS23310 or (WP_000173383.1 or WP_000022109.1) | -
nicotinamidase | H2O + Nicotinamide => Nicotinate + Ammonium | cytosol | 3.5.1.19 | SAG0137_RS15505 | -
NAPRTase | H+ + Nicotinate + 5-Phospho-alpha-D-ribose 1-diphosphate => Nicotinate D-ribonucleotide + Diphosphate | cytosol | 2.4.2.11 | QOR44_RS01680 or SAG0137_RS20780 | -
Nicotinate-Nucleotide Adenylyltransferase | ATP + H+ + Nicotinate D-ribonucleotide => Deamino-NAD+ + Diphosphate | cytosol | 2.7.7.1, 2.7.7.18 | SAG0137_RS15565 or SAG0137_RS15565 | -
NAD synthase (nh3) | ATP + Deamino-NAD+ + Ammonium => AMP + H+ + NAD+ + Diphosphate | cytosol | 6.3.1.5, 6.3.5.1 | SAG0137_RS20785 | -
Nicotinate-nucleotide dimethylbenzimidazole phosphoribosyltransferase | 5,6-Dimethylbenzimidazole + Nicotinate D-ribonucleotide => N1-(5-Phospho-alpha-D-ribosyl)-5,6-dimethylbenzimidazole + H+ + Nicotinate | cytosol | 2.4.2.21 | - | -
nucleotide phosphatase | H+ + Nicotinate + alpha-D-Ribose 1-phosphate <=> Nicotinate D-ribonucleoside + phosphate | cytosol | 2.4.2.1 | (SAG0137_RS23310 or SAG0137_RS23320) or (WP_000022109.1 or WP_000173383.1) | -
Nicotinate D-Ribonucleotide Phosphohydrolase | H2O + Nicotinate D-ribonucleotide => Nicotinate D-ribonucleoside + phosphate | cytosol | 3.1.3.-, 3.1.3.5 | SAG0137_RS17095 | -
Nicotinate-Nucleotide Diphosphorylase (Carboxylating) | 2 H+ + 5-Phospho-alpha-D-ribose 1-diphosphate + quinolinate(2-) => CO2 + Nicotinate D-ribonucleotide + Diphosphate | cytosol | 2.4.2.19 | QOR44_RS05425 or SAG0137_RS23970 | -
NADH peroxidase | Hydrogen peroxide + H+ + NADH => 2 H2O + NAD+ | cytosol | - | (SAG0137_RS19165 or QOR44_RS01585 or SAG0137_RS20685) or (SAG0137_RS20685 or QOR44_RS01585 or SAG0137_RS19165) | -

Subsystem: NAD metabolism